Tyrosine, Tryptophan, and Phenylalanine Metabolism in an organism or community that the file does not name
Subsystem of SRR9221938.asm1 (Gibbons-Lab/2021_microbiome_course_data), a genome-scale metabolic model of an organism or community that the file does not name. It holds 21 reactions and 23 genes.
The model file names no subsystems; reactions are grouped by the subsystem or pathway that their identifiers have in BiGG, VMH, KEGG or MetaCyc, so a group may be only a fragment of its pathway.

1. 3-deoxy-D-arabino-heptulosonate 7-phosphate synthetase (DDPA), EC 2.5.1.54
   D-Erythrose 4-phosphate + H2O + Phosphoenolpyruvate => 2-Dehydro-3-deoxy-D-arabino-heptonate 7-phosphate + Phosphate  (cytosol)
   Genes: k141_210_45 or k141_51_2

2. 3-dehydroquinate synthase (DHQS), EC 4.2.3.4
   2-Dehydro-3-deoxy-D-arabino-heptonate 7-phosphate => 3-Dehydroquinate + Phosphate  (cytosol)
   Genes: k141_210_44

3. 3-dehydroquinate dehydratase, irreversible (DHQTi), EC 4.2.1.10
   3-Dehydroquinate => 3-Dehydroshikimate + H2O  (cytosol)
   Genes: k141_197_51 or k141_210_39 or k141_210_44

4. Shikimate dehydrogenase (SHK3Dr), EC 1.1.1.25, 1.1.1.282
   3-Dehydroshikimate + H+ + NADPH <=> NADP+ + Shikimate  (cytosol)
   Genes: k141_210_37 or k141_210_44

5. Shikimate kinase (SHKK), EC 2.7.1.71
   ATP + Shikimate => ADP + H+ + Shikimate 5-phosphate  (cytosol)
   Genes: k141_204_13 or k141_204_66 or k141_210_40 or k141_210_44

6. 3-phosphoshikimate 1-carboxyvinyltransferase (PSCVT), EC 2.5.1.19
   Phosphoenolpyruvate + Shikimate 5-phosphate <=> 5-O-(1-Carboxyvinyl)-3-phosphoshikimate + Phosphate  (cytosol)
   Genes: k141_210_43 or k141_210_44

7. Chorismate synthase (CHORS), EC 4.2.3.5
   5-O-(1-Carboxyvinyl)-3-phosphoshikimate => Chorismate + Phosphate  (cytosol)
   Genes: k141_210_42

8. Anthranilate synthase (ANS), EC 4.1.3.27
   Chorismate + L-Glutamine => Anthranilate + L-Glutamate + H+ + Pyruvate  (cytosol)
   Genes: k141_178_63

9. Anthranilate phosphoribosyltransferase (ANPRT), EC 2.4.2.18
   Anthranilate + 5-Phospho-alpha-D-ribose 1-diphosphate => Diphosphate + N-(5-Phospho-D-ribosyl)anthranilate  (cytosol)

10. Phosphoribosylanthranilate isomerase (irreversible) (PRAIi), EC 5.3.1.24
   N-(5-Phospho-D-ribosyl)anthranilate => 1-(2-Carboxyphenylamino)-1-deoxy-D-ribulose 5-phosphate  (cytosol)
   Genes: k141_178_62

11. Indole-3-glycerol-phosphate synthase (IGPS), EC 4.1.1.48
   1-(2-Carboxyphenylamino)-1-deoxy-D-ribulose 5-phosphate + H+ => C'-(3-Indolyl)-glycerol 3-phosphate + CO2 + H2O  (cytosol)

12. Tryptophan synthase (indoleglycerol phosphate) (TRPS3), EC 4.1.2.8, 4.2.1.20
   C'-(3-Indolyl)-glycerol 3-phosphate => Glyceraldehyde 3-phosphate + Indole  (cytosol)

13. Tryptophanase (L-tryptophan) (TRPAS2), EC 4.1.99.1
   H2O + L-Tryptophan <=> Indole + Ammonium + Pyruvate  (cytosol)

14. Tryptophan synthase (indole) (TRPS2), EC 4.2.1.122, 4.2.1.20
   Indole + L-Serine => H2O + L-Tryptophan  (cytosol)
   Genes: k141_209_2

15. Phenylalanine transaminase (PHETA1), EC 2.6.1.1, 2.6.1.5, 2.6.1.57, 2.6.1.9
   2-Oxoglutarate + L-Phenylalanine <=> L-Glutamate + Phenylpyruvate  (cytosol)
   Genes: k141_124_35 or k141_167_121 or k141_176_33 or k141_178_63 or k141_178_68 or k141_96_7 or k141_99_163

16. Tyrosine transaminase (TYRTA), EC 2.6.1.1, 2.6.1.5, 2.6.1.57, 2.6.1.9
   2-Oxoglutarate + L-Tyrosine <=> 3-(4-Hydroxyphenyl)pyruvate + L-Glutamate  (cytosol)
   Genes: k141_124_35 or k141_167_121 or k141_176_33 or k141_178_63 or k141_178_68 or k141_96_7 or k141_99_163

17. Tyrosine transaminase  irreversible (TYRTAi), EC 2.6.1.1, 2.6.1.5, 2.6.1.57, 2.6.1.9
   3-(4-Hydroxyphenyl)pyruvate + L-Glutamate => 2-Oxoglutarate + L-Tyrosine  (cytosol)
   Genes: k141_167_121 or k141_178_68

18. Chorismate mutase (CHORM), EC 5.4.99.5
   Chorismate => Prephenate  (cytosol)
   Genes: k141_210_41 or k141_210_45 or k141_253_23

19. Prephenate dehydrogenase (PPND), EC 1.3.1.12
   NAD+ + Prephenate => 3-(4-Hydroxyphenyl)pyruvate + CO2 + NADH  (cytosol)
   Genes: k141_51_1

20. Prephenate dehydrogenase  NADP (PPND2), EC 1.3.1.13
   NADP+ + Prephenate => 3-(4-Hydroxyphenyl)pyruvate + CO2 + NADPH  (cytosol)
   Genes: k141_51_1

21. Prephenate dehydratase (PPNDH), EC 4.2.1.51, 4.2.1.91
   H+ + Prephenate => CO2 + H2O + Phenylpyruvate  (cytosol)
   Genes: k141_210_41

Genes: k141_178_63, k141_210_41, k141_210_45, k141_253_23, k141_210_42, k141_51_2, k141_210_44, k141_197_51, k141_210_39, k141_124_35, k141_167_121, k141_176_33, k141_178_68, k141_96_7, k141_99_163, k141_51_1, k141_178_62, k141_210_43, k141_210_37, k141_204_13, k141_204_66, k141_210_40, k141_209_2